Cardiolipin Biosynthesis CL(14:0/18:2(9Z,12Z)/18:3(9Z,12Z,15Z)/18:3(9Z,12Z,15Z)) (SMP0096866, PW097889)

Organism: Drosophila melanogaster
Category: Metabolite Pathway / Metabolic

Summary
Cardiolipin (CL) is an important component of the inner mitochondrial membrane where it constitutes about 20% of the total lipid composition. It is essential for the optimal function of numerous enzymes that are involved in mitochondrial energy metabolism (Wikipedia). Cardiolipin biosynthesis occurs mainly in the mitochondria, but there also exists an alternative synthesis route for CDP-diacylglycerol that takes place in the endoplasmic reticulum. This second route may supplement this pathway. All membrane-localized enzymes are coloured dark green in the image. First, dihydroxyacetone phosphate (or glycerone phosphate) from glycolysis is used by the cytosolic enzyme glycerol-3-phosphate dehydrogenase [NAD(+)] to synthesize sn-glycerol 3-phosphate. Second, the mitochondrial outer membrane enzyme glycerol-3-phosphate acyltransferase esterifies an acyl-group to the sn-1 position of sn-glycerol 3-phosphate to form 1-acyl-sn-glycerol 3-phosphate (lysophosphatidic acid or LPA). Third, the enzyme 1-acyl-sn-glycerol-3-phosphate acyltransferase converts LPA into phosphatidic acid (PA or 1,2-diacyl-sn-glycerol 3-phosphate) by esterifying an acyl-group to the sn-2 position of the glycerol backbone. PA is then transferred to the inner mitochondrial membrane to continue cardiolipin synthesis. Fourth, magnesium-dependent phosphatidate cytidylyltransferase catalyzes the conversion of PA into CDP-diacylglycerol. Fifth, CDP-diacylglycerol--glycerol-3-phosphate 3-phosphatidyltransferase synthesizes phosphatidylglycerophosphate (PGP). Sixth, phosphatidylglycerophosphatase and protein-tyrosine phosphatase dephosphorylates PGP to form phosphatidylglycerol (PG). Last, cardiolipin synthase catalyzes the synthesis of cardiolipin by transferring a phosphatidyl group from a second CDP-diacylglycerol to PG. It requires a divalent metal cation cofactor.

Steps
1. NADH + Dihydroxyacetone phosphate + Hydrogen Ion => NAD + Glycerol 3-phosphate; catalyst: Glycerol-3-phosphate dehydrogenase [NAD(+)], cytoplasmic (Gpdh)
2. Tetradecanoyl-CoA + Glycerol 3-phosphate => Coenzyme A + LPA(14:0/0:0); catalyst: BcDNA.GH07066 (mino)
3. Linoleoyl-CoA + LPA(14:0/0:0) => Coenzyme A + PA(14:0/18:2(9Z,12Z)); catalyst: 1-acyl-sn-glycerol-3-phosphate acyltransferase (Agpat1)
4. Transport: PA(14:0/18:2(9Z,12Z)) [Mitochondrial Outer Membrane] => PA(14:0/18:2(9Z,12Z)) [Mitochondrial Inner Membrane]
5. Cytidine triphosphate + PA(14:0/18:2(9Z,12Z)) => CDP-DG(14:0/18:2(9Z,12Z)) + Pyrophosphate; catalyst: Phosphatidate cytidylyltransferase (CdsA-RA); EC 2.7.7.41
6. CDP-DG(14:0/18:2(9Z,12Z)) + Glycerol 3-phosphate => PGP(14:0/18:2(9Z,12Z)) + Cytidine monophosphate; catalyst: CDP-diacylglycerol--glycerol-3-phosphate 3-phosphatidyltransferase (PL D); EC 2.7.8.5
7. PGP(14:0/18:2(9Z,12Z)) + Water => PG(14:0/18:2(9Z,12Z)) + Phosphate; catalyst: Phosphatidylglycerophosphatase and protein-tyrosine phosphatase 1 (PTPMT1)
8. CDP-DG(18:3(9Z,12Z,15Z)/18:3(9Z,12Z,15Z)) + PG(14:0/18:2(9Z,12Z)) => Cytidine monophosphate + CL(14:0/18:2(9Z,12Z)/18:3(9Z,12Z,15Z)/18:3(9Z,12Z,15Z)); catalyst: Probable cardiolipin synthase (CMP-forming) (CLS)

Linked pathways
Glycolysis via Dihydroxyacetone phosphate

Proteins
Phosphatidate cytidylyltransferase (CdsA-RA, B6IDT4); BcDNA.GH07066 (mino, Q9Y137); 1-acyl-sn-glycerol-3-phosphate acyltransferase (Agpat1, Q9VYJ4); Glycerol-3-phosphate dehydrogenase [NAD(+)], cytoplasmic (Gpdh, Q9VML0); CDP-diacylglycerol--glycerol-3-phosphate 3-phosphatidyltransferase (PL D, Q9VE36); Phosphatidylglycerophosphatase and protein-tyrosine phosphatase 1 (PTPMT1, Q9VCI6); Probable cardiolipin synthase (CMP-forming) (CLS, Q9VBN4)

Metabolites
CDP-DG(14:0/18:2(9Z,12Z)); CDP-DG(18:3(9Z,12Z,15Z)/18:3(9Z,12Z,15Z)); CL(14:0/18:2(9Z,12Z)/18:3(9Z,12Z,15Z)/18:3(9Z,12Z,15Z)); Coenzyme A; Cytidine monophosphate; Cytidine triphosphate; Dihydroxyacetone phosphate; Glycerol 3-phosphate; Hydrogen Ion; LPA(14:0/0:0); Linoleoyl-CoA; NAD; NADH; PA(14:0/18:2(9Z,12Z)); PG(14:0/18:2(9Z,12Z)); PGP(14:0/18:2(9Z,12Z)); Phosphate; Pyrophosphate; Tetradecanoyl-CoA; Water

References
PMID 21676256, PMID 22409430, PMID 21985965, PMID 10731132, PMID 12537568, PMID 12537572